Gut microbiome atlas model msp_0364: Sulfur metabolism
Organism: Intestinimonas butyriciproducens (metagenomic species pangenome msp_0364)
3 reactions.
The model file names no subsystems; reactions are grouped by the subsystem or pathway that their identifiers have in BiGG, VMH, KEGG or MetaCyc, so a group may be only a fragment of its pathway.

- H2O + 3-phosphoadenylylsulfate -> Phosphate + H+ + APS in the cytosol. 3'-Phospho-5'-adenylyl sulfate 3'(2')-phosphohydrolase (EC 3.1.3.7), no gene assigned.
- H2O + O2 + S -> H+ + Sulfite in the cytosol. Sulfur:oxygen oxidoreductase (EC 1.13.11.18), no gene assigned.
- H2O + O2 + Sulfite -> H2O2 + Sulfate + H+ in the cytosol. Sulfite:oxygen oxidoreductase (EC 1.8.3.1), no gene assigned.